Oxidative Phosphorylation (SMP0420874)

Organism: Escherichia coli IAI39
Category: Metabolite Pathway / Metabolic
Propagated by homology from SMP0000936

Description
The process of oxidative phosphorylation involves multiple interactions of ubiquinone with succinic acid, resulting in a fumaric acid and ubiquinol. Ubiquinone interacts with succinic acid through a succinate:quinone oxidoreductase resulting in a fumaric acid an ubiquinol. This enzyme has various cofactors, ferroheme b, 2FE-2S, FAD, and 3Fe-4S iron-sulfur cluster. Then 2 ubiquinol interact with oxygen and 4 hydrogen ion through a cytochrome bd-I terminal oxidase resulting in a 4 hydrogen ion transferred into the periplasmic space, 2 water returned into the cytoplasm and 2 ubiquinone, which stay in the inner membrane. The ubiquinone interacts with succinic acid through a succinate:quinone oxidoreductase resulting in a fumaric acid an ubiquinol. Then 2 ubiquinol interacts with oxygen and 4 hydrogen ion through a cytochrome bd-II terminal oxidase resulting in a 4 hydrogen ion transferred into the periplasmic space, 2 water returned into the cytoplasm and 2 ubiquinone, which stay in the inner membrane. The ubiquinone interacts with succinic acid through a succinate:quinone oxidoreductase resulting in a fumaric acid an ubiquinol. The 2 ubiquinol interact with oxygen and 8 hydrogen ion through a cytochrome bo terminal oxidase resulting in a 8 hydrogen ion transferred into the periplasmic space, 2 water returned into the cytoplasm and 2 ubiquinone, which stays in the inner membrane. The ubiquinone then interacts with 5 hydrogen ion through a NADH dependent ubiquinone oxidoreductase I resulting in NAD, hydrogen ion released into the periplasmic space and an ubiquinol. The ubiquinol is then processed reacting with oxygen, and 4 hydrogen through a ion cytochrome bd-I terminal oxidase resulting in 4 hydrogen ions released into the periplasmic space, 2 water molecules into the cytoplasm and 2 ubiquinones. The ubiquinone then interacts with 5 hydrogen ion through a NADH dependent ubiquinone oxidoreductase I resulting in NAD, hydrogen ion released into the periplasmic space and an ubiquinol. The 2 ubiquinol interact with oxygen and 8 hydrogen ion through a cytochrome bo terminal oxidase resulting in a 8 hydrogen ion transferred into the periplasmic space, 2 water returned into the cytoplasm and 2 ubiquinone, which stays in the inner membrane.

References
PMID 7690854, PMID 9205837, PMID 9278503, PMID 8366049, PMID 8157582